Chlorocyclohexane and chlorobenzene degradation in Salmonella enterica subsp. enterica serovar Javiana str. CFSAN001992
Subsystem of Path2Models BMID000000142227, a genome-scale metabolic model of Salmonella enterica subsp. enterica serovar Javiana str. CFSAN001992. It holds 8 reactions and 1 gene.
The model assigns no subsystems; reactions are grouped by the KEGG pathway of their KEGG reaction, so a group may be only a fragment of its pathway. Arrows are two-way because the pipeline did not curate directions.

- H2O + trans-dienelactone ⇌ H(+) + maleylacetate in the intracellular. 4-carboxymethylenebut-2-en-4-olide lactonohydrolase (EC 3.1.1.45), encoded by CFSAN001992_13845.
- H2O + 4-carboxylatomethylenebut-2-en-4-olide ⇌ H(+) + maleylacetate in the intracellular. 4-Carboxymethylenebut-2-en-4-olide lactonohydrolase (EC 3.1.1.45), encoded by CFSAN001992_13845.
- H2O + 2,5-dichloro-trans-dienelactone ⇌ H(+) + 2,5-dichloro-4-oxohex-2-enedioate(2-) in the intracellular. 4-carboxymethylenebut-2-en-4-olide lactonohydrolase (EC 3.1.1.45), encoded by CFSAN001992_13845.
- H2O + cis-2-chloro-4-carboxylatomethylenebut-2-en-1,4-olide ⇌ H(+) + 2-chloromaleylacetate in the intracellular. R05511 (EC 3.1.1.45), encoded by CFSAN001992_13845.
- H2O + protoanemonin ⇌ H(+) + cis-Acetylacrylate in the intracellular. Protoanemonin lactonohydrolase (EC 3.1.1.45), encoded by CFSAN001992_13845.
- H2O + 2,3,5-Trichlorodienelactone ⇌ H(+) + 2,3,5-trichloromaleylacetic acid in the intracellular. 2,3,5-trichlorodienelactone lactonohydrolase (EC 3.1.1.45), encoded by CFSAN001992_13845.
- H(+) + 3-chloro-cis,cis-muconate(2-) ⇌ (2-chloro-5-oxo-2,5-dihydro-2-furyl)acetate in the intracellular. 2-Chloro-2,5-dihydro-5-oxofuran-2-acetate lyase (decyclizing) (EC 5.5.1.7), no gene assigned.
- 2 H(+) + 3-chloro-cis,cis-muconate(2-) ⇌ 4-chlorocatechol + dioxygen in the intracellular. R04258 (EC 1.13.11.1), no gene assigned.